One subsystem of AGORA2 Bacillus atrophaeus str Dugway, a genome-scale metabolic model of Bacillus atrophaeus str Dugway, version 2.01: 18 reactions and 21 genes.

1. L-aspartate oxidase, EC 1.4.3.16
   L-aspartate + H2O + O2 => Hydrogen peroxide + Ammonium + Oxaloacetate  (cytosol)
   Genes: BATR_RS19415 or WP_003325259.1

2. L-aspartate oxidase, EC 1.4.3.16
   L-aspartate + Fumarate => H+ + Iminoaspartate + Succinate  (cytosol)

3. quinolinate synthase, EC 4.1.99.-
   Dihydroxyacetone phosphate + Iminoaspartate => 2 H2O + phosphate + quinolinate(2-)  (cytosol)
   Genes: 882453.3.4138.peg

4. Nicotinate-Nucleotide Diphosphorylase (Carboxylating), EC 2.4.2.19
   2 H+ + 5-Phospho-alpha-D-ribose 1-diphosphate + quinolinate(2-) => CO2 + Nicotinate D-ribonucleotide + Diphosphate  (cytosol)
   Genes: 882453.3.4137.peg

5. Nicotinate-Nucleotide Adenylyltransferase, EC 2.7.7.1, 2.7.7.18
   ATP + H+ + Nicotinate D-ribonucleotide => Deamino-NAD+ + Diphosphate  (cytosol)
   Genes: 882453.3.1452.peg

6. NAD synthase (nh3), EC 6.3.1.5, 6.3.5.1
   ATP + Deamino-NAD+ + Ammonium => AMP + H+ + NAD+ + Diphosphate  (cytosol)
   Genes: 882453.3.2165.peg

7. Nicotinate-nucleotide dimethylbenzimidazole phosphoribosyltransferase, EC 2.4.2.21
   5,6-Dimethylbenzimidazole + Nicotinate D-ribonucleotide => N1-(5-Phospho-alpha-D-ribosyl)-5,6-dimethylbenzimidazole + H+ + Nicotinate  (cytosol)

8. NAPRTase, EC 2.4.2.11
   H+ + Nicotinate + 5-Phospho-alpha-D-ribose 1-diphosphate => Nicotinate D-ribonucleotide + Diphosphate  (cytosol)

9. Nicotinate D-Ribonucleotide Phosphohydrolase, EC 3.1.3.-, 3.1.3.5
   H2O + Nicotinate D-ribonucleotide => Nicotinate D-ribonucleoside + phosphate  (cytosol)
   Genes: BATR_RS11645

10. nucleotide phosphatase, EC 2.4.2.1
   H+ + Nicotinate + alpha-D-Ribose 1-phosphate <=> Nicotinate D-ribonucleoside + phosphate  (cytosol)
   Genes: (BATR_RS17030 or BATR_RS05805 or BATR_RS05165) or (WP_003325759.1 or WP_003325570.1)

11. Nicotinamide-D-Ribonucleotide Amidohydrolase, EC 3.5.1.42
   H2O + NMN <=> Ammonium + Nicotinate D-ribonucleotide  (cytosol)
   Genes: WP_003327891.1 or BATR_RS05060

12. L-aspartate oxidase, EC 1.4.3.16
   L-aspartate + O2 => Hydrogen peroxide + H+ + Iminoaspartate  (cytosol)
   Genes: 882453.3.4136.peg

13. NAD Kinase, EC 2.7.1.23
   ATP + NAD+ => ADP + H+ + NADP+  (cytosol)
   Genes: WP_003325075.1 or BATR_RS15850 or AAHT65_RS13110 [WP_010788251.1]

14. NAD kinase (dTTP), EC 2.7.1.23
   dTTP + NAD+ => dTDP + H+ + NADP+  (cytosol)
   Genes: WP_003325075.1 or AAHT65_RS13110 [WP_010788251.1] or BATR_RS15850

15. nicotinamide-nucleotide adenylyltransferase, EC 2.7.7.1, 2.7.7.18
   ATP + H+ + NMN => NAD+ + Diphosphate  (cytosol)
   Genes: BATR_RS06885

16. NMN phosphatase, EC 3.1.3.2
   ADP + H+ + NMN => ATP + N-Ribosylnicotinamide  (cytosol)
   Genes: BATR_RS15275

17. Purine-Nucleoside Phosphorylase, EC 2.4.2.-, 2.4.2.1
   phosphate + N-Ribosylnicotinamide <=> H+ + Nicotinamide + alpha-D-Ribose 1-phosphate  (cytosol)
   Genes: (BATR_RS05805 or BATR_RS17030 or BATR_RS05165) or BATR_RS05805 or (WP_003325759.1 or WP_003325570.1)

18. nicotinamidase, EC 3.5.1.19
   H2O + Nicotinamide => Nicotinate + Ammonium  (cytosol)
   Genes: BATR_RS03265

Genes: BATR_RS19415, WP_003325259.1, 882453.3.4136.peg, WP_003325075.1, BATR_RS15850, AAHT65_RS13110, 882453.3.2165.peg, BATR_RS06885, BATR_RS15275, BATR_RS03265, 882453.3.1452.peg, 882453.3.4137.peg, BATR_RS17030, BATR_RS05805, BATR_RS05165, WP_003325759.1, WP_003325570.1, BATR_RS11645, 882453.3.4138.peg, WP_003327891.1, BATR_RS05060

Subsystem: NAD metabolism